AGORA2 Streptococcus mutans G123: Aminosugar metabolism
Organism: Streptococcus mutans G123
14 reactions and 16 genes.

1. N-Acetylglucosamine Kinase (ACGAMK), EC 2.7.1.59
   N-acetyl-D-glucosamine + ATP => N-acetyl-D-glucosamine 6-phosphate(2-) + ADP + H+  (cytosol)

2. Phosphoacetylglucosamine Mutase (ACGAMPM), EC 5.4.2.3
   N-acetyl-D-glucosamine 6-phosphate(2-) <=> N-Acetyl-D-glucosamine 1-phosphate  (cytosol)
   Genes: SMU61_RS06580 or WP_002283113.1

3. UDP-N-Acetylglucosamine Diphosphorylase (UAGDP), EC 2.7.7.23
   N-Acetyl-D-glucosamine 1-phosphate + H+ + UTP => Diphosphate + UDP-N-acetyl-alpha-D-glucosamine(2-)  (cytosol)
   Genes: 857134.3.1707_5_4.peg

4. UDP-N-acetylglucosamine 2-epimerase (UAG2E), EC 5.1.3.14
   UDP-N-acetyl-alpha-D-glucosamine(2-) <=> UDP-N-acetyl-D-mannosamine  (cytosol)
   Genes: wecB or SMU61_RS07455

5. beta-1,4-N-acetylmannosaminyltransferase (UACMAMAT), EC 2.4.1.187
   UDP-N-acetyl-D-mannosamine + Undecaprenyl diphospho N-acetyl-glucosamine <=> N-Acetyl-beta-D-mannosaminyl-1,4-N-acetyl-D- glucosaminyldiphosphoundecaprenol + H+ + UDP  (cytosol)

6. UDP-N-acetyl-D-glucosamine 2-epimerase (Hydrolysis) (UAG2EMA), EC 3.2.1.183, 5.1.3.14, 5.1.3.7
   H2O + UDP-N-acetyl-alpha-D-glucosamine(2-) <=> N-acetyl-D-mannosamine + H+ + UDP  (cytosol)
   Genes: SMU61_RS07455 or wecB

7. N-acetylneuraminate synthase (ACNAMS), EC 2.5.1.56, 4.1.3.19
   N-acetyl-D-mannosamine + H2O + Phosphoenolpyruvate => N-acetylneuraminate + phosphate  (cytosol)
   Genes: WP_002283366.1

8. UDP-N-Acetylglucosamine 4-Epimerase (UAG4E), EC 5.1.3.7
   UDP-N-acetyl-alpha-D-glucosamine(2-) <=> UDP-N-acetyl-D-galactosamine(2-)  (cytosol)
   Genes: SMU61_RS02920 or SMU61_RS01805

9. UDP-N-acetylglucosamine 1-carboxyvinyltransferase (EC 2.5.1.7) (UAGCVT_r)
   Phosphoenolpyruvate + UDP-N-acetyl-alpha-D-glucosamine(2-) <=> phosphate + UDP-N-acetyl-3-O-(1-carboxyvinyl)-D-glucosamine  (cytosol)
   Genes: SMU61_RS05235 or WP_002266964.1 or SMU61_RS05450 or murA

10. N-Acetylglucosamine-6-Phosphate Deacetylase (AGDC), EC 3.5.1.25
   N-acetyl-D-glucosamine 6-phosphate(2-) + H2O => Acetate + D-Glucosamine 6-phosphate  (cytosol)
   Genes: WP_019321004.1 or SMU61_RS05670

11. Glucosamine-6-Phosphate Deaminase (G6PDA), EC 3.5.99.6
   D-Glucosamine 6-phosphate + H2O => D-Fructose 6-phosphate + Ammonium  (cytosol)
   Genes: SMU61_RS04930

12. Glutamine-Fructose-6-Phosphate Transaminase (GF6PTA), EC 2.6.1.16
   D-Fructose 6-phosphate + L-glutamine => D-Glucosamine 6-phosphate + L-glutamate  (cytosol)
   Genes: 857134.3.144.peg

13. N-Acetylneuraminate 9-Phosphate Pyruvate-Lyase (Pyruvate-Phosphorylating) (ACNAM9PL), EC 2.5.1.57
   N-acetyl-D-mannosamine 6-phosphate(2-) + H2O + Phosphoenolpyruvate => N-Acetylneuraminate 9-phosphate + phosphate  (cytosol)
   Genes: WP_002283366.1

14. UDPglucosamine 4-epimerase (G4E)
   UDP-glucosamine <=> UDP-galactosamine  (cytosol)
   Genes: SMU61_RS01805 or SMU61_RS02920

Genes: SMU61_RS06580, WP_002283113.1, WP_002283366.1, WP_019321004.1, SMU61_RS05670, SMU61_RS01805, SMU61_RS02920, SMU61_RS04930, 857134.3.144.peg, wecB, SMU61_RS07455, SMU61_RS05235, WP_002266964.1, SMU61_RS05450, murA, 857134.3.1707_5_4.peg